AGORA2 Staphylococcus epidermidis W23144: Vitamin A metabolism
Organism: Staphylococcus epidermidis W23144
4 reactions and 7 genes.

1. Retinol Dehydrogenase (All-Trans) (RDH1), EC 1.1.1.1, 1.1.1.105
   NAD+ + All-trans-Retinol ⇌ H+ + NADH + All-trans-Retinal  (cytosol)
   Genes: WP_002447093.1 or WP_002447351.1 or HMPREF0791_RS10975 or HMPREF0791_RS11650

2. Retinol Isomerase (11-Cis) (RETI1), EC 5.2.1.7
   All-trans-Retinol ⇌ 11-cis-retinol  (cytosol)
   Genes: WP_002445964.1

3. Long-Chain-Alcohol O-Fatty-Acyltransferase (HMR_6671), EC 2.3.1.75, 2.3.1.76, 2.3.1.135
   Palmitoyl-CoA (n-C16:0CoA) + 11-cis-retinol ⇌ 11-Cis-Retinyl-Palmitate + CoA  (cytosol)
   Genes: WP_002445772.1 or HMPREF0791_RS11740

4. Acyl-CoA:retinol O-acyltransferase (RTNLAT)
   Acyl coenzyme A + All-trans-Retinol ⇌ Retinyl Ester + CoA + H+  (cytosol)
   Genes: HMPREF0791_RS11740 or WP_002445772.1

Genes: WP_002445772.1, HMPREF0791_RS11740, WP_002447093.1, WP_002447351.1, HMPREF0791_RS10975, HMPREF0791_RS11650, WP_002445964.1